R_bromii_L263 (cumbof/muODE): UTP and CTP de novo biosynthesis
Organism: an organism or community that the file does not name
17 reactions and 4 genes.

1. ATP:2'-deoxy-5-hydroxymethylcytidine-5'-diphosphate phosphotransferase, EC 2.7.4.6
   ATP + 2'-Deoxy-5-hydroxymethylcytidine-5'-diphosphate <=> ADP + 2'-Deoxy-5-hydroxymethylcytidine-5'-triphosphate  (cytosol)
   Genes: NZ_DS480326_1_98

2. ATP:UDP phosphotransferase, EC 2.7.4.6
   ATP + UDP <=> ADP + UTP  (cytosol)
   Genes: NZ_DS480326_1_98

3. UTP:ammonia ligase(ADP-forming), EC 6.3.4.2
   ATP + NH3 + UTP => Phosphate + 2 H+ + ADP + CTP  (cytosol)
   Genes: NZ_DS480317_1_96

4. ATP:CDP phosphotransferase, EC 2.7.4.6
   ATP + CDP <=> ADP + CTP  (cytosol)
   Genes: NZ_DS480326_1_98

5. UTP:L-glutamine amido-ligase (ADP-forming), EC 6.3.4.2
   H2O + ATP + L-Glutamine + UTP => Phosphate + 2 H+ + ADP + L-Glutamate + CTP  (cytosol)
   Genes: NZ_DS480317_1_96

6. ATP:UMP phosphotransferase, EC 2.7.4.22, 2.7.4.14
   H+ + ATP + UMP <=> ADP + UDP  (cytosol)
   Genes: NZ_DS480316_1_88 or NZ_DS480319_1_55

7. ATP:GDP phosphotransferase, EC 2.7.4.6
   ATP + GDP <=> ADP + GTP  (cytosol)
   Genes: NZ_DS480326_1_98

8. ATP:nucleoside-diphosphate phosphotransferase, EC 2.7.4.6
   ATP + NDP <=> ADP + NTP  (cytosol)
   Genes: NZ_DS480326_1_98

9. ATP:CMP phosphotransferase, EC 2.7.4.22, 2.7.4.14
   H+ + ATP + CMP => ADP + CDP  (cytosol)
   Genes: NZ_DS480316_1_88 or NZ_DS480319_1_55

10. ATP:IDP phosphotransferase, EC 2.7.4.6
   ATP + IDP <=> ADP + ITP  (cytosol)
   Genes: NZ_DS480326_1_98

11. ATP:dADP phosphotransferase, EC 2.7.4.6
   ATP + dADP <=> ADP + dATP  (cytosol)
   Genes: NZ_DS480326_1_98

12. ATP:dCMP phosphotransferase, EC 2.7.4.22, 2.7.4.14
   H+ + ATP + dCMP <=> ADP + dCDP  (cytosol)
   Genes: NZ_DS480316_1_88 or NZ_DS480319_1_55

13. ATP:dCDP phosphotransferase, EC 2.7.4.6
   ATP + dCDP <=> ADP + dCTP  (cytosol)
   Genes: NZ_DS480326_1_98

14. ATP:dGDP phosphotransferase, EC 2.7.4.6
   ATP + dGDP <=> ADP + dGTP  (cytosol)
   Genes: NZ_DS480326_1_98

15. ATP:dTDP phosphotransferase, EC 2.7.4.6
   ATP + dTDP <=> ADP + TTP  (cytosol)
   Genes: NZ_DS480326_1_98

16. ATP:dUDP phosphotransferase, EC 2.7.4.6
   ATP + dUDP <=> ADP + dUTP  (cytosol)
   Genes: NZ_DS480326_1_98

17. ATP:dIDP phosphotransferase, EC 2.7.4.6
   ATP + dIDP <=> ADP + dITP  (cytosol)
   Genes: NZ_DS480326_1_98

Genes: NZ_DS480326_1_98, NZ_DS480316_1_88, NZ_DS480319_1_55, NZ_DS480317_1_96